Gut microbiome atlas model msp_1476: Vitamin B6 metabolism
Organism: Haemophilus pittmaniae (metagenomic species pangenome msp_1476)
7 reactions.
The model file names no subsystems; reactions are grouped by the subsystem or pathway that their identifiers have in BiGG, VMH, KEGG or MetaCyc, so a group may be only a fragment of its pathway.

1. Pyridoxamine-5'-phosphate:oxygen oxidoreductase (deaminating), EC 1.4.3.5
   H2O + O2 + Pyridoxamine phosphate => NH3 + Pyridoxal phosphate + H2O2  (cytosol)

2. Pyridoxine 5-phosphate:oxygen oxidoreductase (deaminating), EC 1.4.3.5
   O2 + Pyridoxine phosphate => Pyridoxal phosphate + H2O2  (cytosol)

3. Pyridoxamine:oxygen oxidoreductase (deaminating), EC 1.4.3.5
   H2O + O2 + PM => NH3 + H2O2 + Pyridoxal  (cytosol)

4. ATP:pyridoxal 5'-phosphotransferase, EC 2.7.1.35
   ATP + Pyridoxal => ADP + Pyridoxal phosphate  (cytosol)

5. Pyridoxine:oxygen oxidoreductase (deaminating), EC 1.1.3.12, 1.4.3.5
   O2 + Pyridoxol => H2O2 + Pyridoxal  (cytosol)

6. O-Phospho-4-hydroxy-L-threonine:2-oxoglutarate aminotransferase, EC 2.6.1.52
   2-Oxoglutarate + 4-(Phosphonooxy)-threonine <=> L-Glutamate + 2-Oxo-3-hydroxy-4-phosphobutanoate  (cytosol)

7. O-Phospho-4-hydroxy-L-threonine phospho-lyase (adding water), EC 4.2.3.1
   H2O + 4-(Phosphonooxy)-threonine => Phosphate + H+ + 4-Hydroxy-L-threonine  (cytosol)